# Cardiolipin Biosynthesis CL(18:1(9Z)/22:5(7Z,10Z,13Z,16Z,19Z)/22:5(7Z,10Z,13Z,16Z,19Z)/20:3(11Z,14Z,17Z)) (SMP0293718)

Organism: Mus musculus
Category: Metabolite Pathway / Metabolic

## Description
Cardiolipin (CL) is an important component of the inner mitochondrial membrane where it constitutes about 20% of the total lipid composition. It is essential for the optimal function of numerous enzymes that are involved in mitochondrial energy metabolism (Wikipedia). Cardiolipin biosynthesis occurs mainly in the mitochondria, but there also exists an alternative synthesis route for CDP-diacylglycerol that takes place in the endoplasmic reticulum. This second route may supplement this pathway. All membrane-localized enzymes are coloured dark green in the image. First, dihydroxyacetone phosphate (or glycerone phosphate) from glycolysis is used by the cytosolic enzyme glycerol-3-phosphate dehydrogenase [NAD(+)] to synthesize sn-glycerol 3-phosphate. Second, the mitochondrial outer membrane enzyme glycerol-3-phosphate acyltransferase esterifies an acyl-group to the sn-1 position of sn-glycerol 3-phosphate to form 1-acyl-sn-glycerol 3-phosphate (lysophosphatidic acid or LPA). Third, the enzyme 1-acyl-sn-glycerol-3-phosphate acyltransferase converts LPA into phosphatidic acid (PA or 1,2-diacyl-sn-glycerol 3-phosphate) by esterifying an acyl-group to the sn-2 position of the glycerol backbone. PA is then transferred to the inner mitochondrial membrane to continue cardiolipin synthesis. Fourth, magnesium-dependent phosphatidate cytidylyltransferase catalyzes the conversion of PA into CDP-diacylglycerol. Fifth, CDP-diacylglycerol--glycerol-3-phosphate 3-phosphatidyltransferase synthesizes phosphatidylglycerophosphate (PGP). Sixth, phosphatidylglycerophosphatase and protein-tyrosine phosphatase dephosphorylates PGP to form phosphatidylglycerol (PG). Last, cardiolipin synthase catalyzes the synthesis of cardiolipin by transferring a phosphatidyl group from a second CDP-diacylglycerol to PG. It requires a divalent metal cation cofactor.

## Proteins
Glycerol-3-phosphate dehydrogenase [NAD(+)], cytoplasmic (Gpd1, P13707); Glycerol-3-phosphate dehydrogenase [NAD(+)], cytoplasmic (Gpd1, Q5DTS5); 1-Acyl-sn-glycerol-3-phosphate acyltransferase epsilon (Agpat5, Q9D1E8); 1-acyl-sn-glycerol-3-phosphate acyltransferase epsilon (Agpat5, Q8CGN6); Phosphatidate cytidylyltransferase 2 (Cds2, Q99L43); Phosphatidate cytidylyltransferase 2 (Cds2, Q6NSU1); CDP-diacylglycerol--glycerol-3-phosphate 3-phosphatidyltransferase, mitochondrial (Pgs1, Q8BHF7); CDP-diacylglycerol--glycerol-3-phosphate 3-phosphatidyltransferase, mitochondrial (Pgs1, Q8R4R7); Phosphatidylglycerophosphatase and protein-tyrosine phosphatase 1 (Ptpmt1, Q66GT5); Phosphatidylglycerophosphatase and protein-tyrosine phosphatase 1 (Ptpmt1, Q9D622); Glycerol-3-phosphate acyltransferase; Cardiolipin synthase

## Genes in the diagram
Gpam, Crls1

## Metabolites
CDP-DG(18:1(9Z)/22:5(7Z,10Z,13Z,16Z,19Z)); Clupanodonoyl-CoA; Coenzyme A; Cytidine monophosphate; Cytidine triphosphate; Dihydroxyacetone phosphate; Glycerol 3-phosphate; Hydrogen Ion; LysoPA(18:1(9Z)/0:0); NAD; NADH; Oleoyl-CoA; PA(18:1(9Z)/22:5(7Z,10Z,13Z,16Z,19Z)); PG(16:0/16:0); PGP(18:1(9Z)/22:5(7Z,10Z,13Z,16Z,19Z)); Phosphate; Pyrophosphate; Water

## Reactions among these elements
1. Dihydroxyacetone phosphate + NADH => Glycerol 3-phosphate + NAD; catalyst: Glycerol-3-phosphate dehydrogenase [NAD(+)], cytoplasmic (Gpd1)
2. Oleoyl-CoA + Glycerol 3-phosphate => Coenzyme A + LysoPA(18:1(9Z)/0:0); catalyst: Glycerol-3-phosphate acyltransferase (Gpam), glycerol-3-phosphate acyltransferase
3. LysoPA(18:1(9Z)/0:0) + Clupanodonoyl-CoA => PA(18:1(9Z)/22:5(7Z,10Z,13Z,16Z,19Z)) + Coenzyme A; catalyst: 1-Acyl-sn-glycerol-3-phosphate acyltransferase epsilon (Agpat5)
4. Cytidine triphosphate + PA(18:1(9Z)/22:5(7Z,10Z,13Z,16Z,19Z)) => Pyrophosphate + CDP-DG(18:1(9Z)/22:5(7Z,10Z,13Z,16Z,19Z)); catalyst: Phosphatidate cytidylyltransferase 2 (Cds2)
5. CDP-DG(18:1(9Z)/22:5(7Z,10Z,13Z,16Z,19Z)) + Glycerol 3-phosphate => PGP(18:1(9Z)/22:5(7Z,10Z,13Z,16Z,19Z)) + Cytidine monophosphate; catalyst: CDP-diacylglycerol--glycerol-3-phosphate 3-phosphatidyltransferase, mitochondrial (Pgs1)

## References
PMID 3027100, PMID 3755721, PMID 3015943, PMID 1721057, PMID 16682971, PMID 16141072